Path2Models BMID000000141938: Tetracycline biosynthesis
Organism: Parvibaculum lavamentivorans (strain DS-1 / DSM 13023 / NCIMB 13966)
1 reaction and 4 genes.
The model assigns no subsystems; reactions are grouped by the KEGG pathway of their KEGG reaction, so a group may be only a fragment of its pathway. Arrows are two-way because the pipeline did not curate directions.

1. Acetyl-CoA:carbon-dioxide ligase (ADP-forming), EC 6.4.1.2
   H(+) + malonyl-CoA(5-) + ADP + phosphate <=> acetyl-CoA(4-) + ATP + bicarbonate  (intracellular)
   Genes: Plav_0141 or Plav_1724 or Plav_3291 or Plav_3292
   KEGG R00742